A KEGG organism pathway
Organism: Sphingopyxis sp. PAMC25046 (Prokaryotes > Bacteria > Alphaproteobacteria > Sphingopyxis)
Genes are placed on KEGG's reference pathway by orthology. The organism may not use every step.
Only part of this genome's gene assignments is listed here.

Reaction sequence 1
1) Palmitoyl-CoA => trans-Hexadec-2-enoyl-CoA. Palmitoyl-CoA + FAD <=> trans-Hexadec-2-enoyl-CoA + FADH2 (R01279, EC 1.3.8.7, 1.3.8.8). Catalysed by acyl-CoA dehydrogenase: E5675_00830, E5675_04470, E5675_08455, E5675_10835, E5675_10865, E5675_13420, E5675_19920; long-chain-acyl-CoA dehydrogenase: E5675_18660.
2) trans-Hexadec-2-enoyl-CoA <=> (S)-3-Hydroxyhexadecanoyl-CoA. (S)-3-Hydroxyhexadecanoyl-CoA <=> trans-Hexadec-2-enoyl-CoA + H2O (R04738, EC 4.2.1.17). Catalysed by enoyl-CoA hydratase: E5675_00780.
3) (S)-3-Hydroxyhexadecanoyl-CoA <=> 3-Oxopalmitoyl-CoA. (S)-3-Hydroxyhexadecanoyl-CoA + NAD+ <=> 3-Oxopalmitoyl-CoA + NADH + H+ (R04737, EC 1.1.1.35). Catalysed by 3-hydroxyacyl-CoA dehydrogenase: E5675_00800.
4) 3-Oxopalmitoyl-CoA <=> Tetradecanoyl-CoA + Acetyl-CoA. Tetradecanoyl-CoA + Acetyl-CoA <=> CoA + 3-Oxopalmitoyl-CoA (R03991, EC 2.3.1.16). Catalysed by acetyl-CoA acyltransferase: E5675_17555, E5675_18655.
5) Tetradecanoyl-CoA => trans-Tetradec-2-enoyl-CoA. Tetradecanoyl-CoA + FAD <=> trans-Tetradec-2-enoyl-CoA + FADH2 (R03990, EC 1.3.8.7, 1.3.8.8). Catalysed by acyl-CoA dehydrogenase: E5675_00830, E5675_04470, E5675_08455, E5675_10835, E5675_10865, E5675_13420, E5675_19920; long-chain-acyl-CoA dehydrogenase: E5675_18660.
6) trans-Tetradec-2-enoyl-CoA <=> (S)-3-Hydroxytetradecanoyl-CoA. (S)-3-Hydroxytetradecanoyl-CoA <=> trans-Tetradec-2-enoyl-CoA + H2O (R04740, EC 4.2.1.17). Catalysed by enoyl-CoA hydratase: E5675_00780.
7) (S)-3-Hydroxytetradecanoyl-CoA <=> 3-Oxotetradecanoyl-CoA. (S)-3-Hydroxytetradecanoyl-CoA + NAD+ <=> 3-Oxotetradecanoyl-CoA + NADH (R04739, EC 1.1.1.35). Catalysed by 3-hydroxyacyl-CoA dehydrogenase: E5675_00800.
8) 3-Oxotetradecanoyl-CoA <=> Lauroyl-CoA + Acetyl-CoA. Lauroyl-CoA + Acetyl-CoA <=> CoA + 3-Oxotetradecanoyl-CoA (R03858, EC 2.3.1.16). Catalysed by acetyl-CoA acyltransferase: E5675_17555, E5675_18655.
9) Lauroyl-CoA => 2-trans-Dodecenoyl-CoA. Lauroyl-CoA + FAD <=> 2-trans-Dodecenoyl-CoA + FADH2 (R03857, EC 1.3.8.7, 1.3.8.8). Catalysed by acyl-CoA dehydrogenase: E5675_00830, E5675_04470, E5675_08455, E5675_10835, E5675_10865, E5675_13420, E5675_19920; long-chain-acyl-CoA dehydrogenase: E5675_18660.
10) 2-trans-Dodecenoyl-CoA <=> (S)-3-Hydroxydodecanoyl-CoA. (S)-3-Hydroxydodecanoyl-CoA <=> 2-trans-Dodecenoyl-CoA + H2O (R04170, EC 4.2.1.17). Catalysed by enoyl-CoA hydratase: E5675_00780.
11) (S)-3-Hydroxydodecanoyl-CoA <=> 3-Oxododecanoyl-CoA. (S)-3-Hydroxydodecanoyl-CoA + NAD+ <=> 3-Oxododecanoyl-CoA + NADH + H+ (R04741, EC 1.1.1.35). Catalysed by 3-hydroxyacyl-CoA dehydrogenase: E5675_00800.
12) 3-Oxododecanoyl-CoA <=> Decanoyl-CoA + Acetyl-CoA. Decanoyl-CoA + Acetyl-CoA <=> CoA + 3-Oxododecanoyl-CoA (R04742, EC 2.3.1.16). Catalysed by acetyl-CoA acyltransferase: E5675_17555, E5675_18655.
13) Decanoyl-CoA => trans-Dec-2-enoyl-CoA. Decanoyl-CoA + FAD <=> trans-Dec-2-enoyl-CoA + FADH2 (R04754, EC 1.3.8.7, 1.3.8.8). Catalysed by acyl-CoA dehydrogenase: E5675_00830, E5675_04470, E5675_08455, E5675_10835, E5675_10865, E5675_13420, E5675_19920; long-chain-acyl-CoA dehydrogenase: E5675_18660.
14) trans-Dec-2-enoyl-CoA <=> (S)-Hydroxydecanoyl-CoA. (S)-Hydroxydecanoyl-CoA <=> trans-Dec-2-enoyl-CoA + H2O (R04744, EC 4.2.1.17). Catalysed by enoyl-CoA hydratase: E5675_00780.
15) (S)-Hydroxydecanoyl-CoA <=> 3-Oxodecanoyl-CoA. (S)-Hydroxydecanoyl-CoA + NAD+ <=> 3-Oxodecanoyl-CoA + NADH + H+ (R04743, EC 1.1.1.35). Catalysed by 3-hydroxyacyl-CoA dehydrogenase: E5675_00800.
16) 3-Oxodecanoyl-CoA <=> Octanoyl-CoA + Acetyl-CoA. Octanoyl-CoA + Acetyl-CoA <=> CoA + 3-Oxodecanoyl-CoA (R03778, EC 2.3.1.16). Catalysed by acetyl-CoA acyltransferase: E5675_17555, E5675_18655.
17) Octanoyl-CoA => trans-Oct-2-enoyl-CoA. Octanoyl-CoA + FAD <=> trans-Oct-2-enoyl-CoA + FADH2 (R03777, EC 1.3.8.7, 1.3.8.8). Catalysed by acyl-CoA dehydrogenase: E5675_00830, E5675_04470, E5675_08455, E5675_10835, E5675_10865, E5675_13420, E5675_19920; long-chain-acyl-CoA dehydrogenase: E5675_18660.
18) trans-Oct-2-enoyl-CoA <=> (S)-3-Hydroxyoctanoyl-CoA. (S)-3-Hydroxyoctanoyl-CoA <=> trans-Oct-2-enoyl-CoA + H2O (R04746, EC 4.2.1.17). Catalysed by enoyl-CoA hydratase: E5675_00780.
19) (S)-3-Hydroxyoctanoyl-CoA <=> 3-Oxooctanoyl-CoA. (S)-3-Hydroxyoctanoyl-CoA + NAD+ <=> 3-Oxooctanoyl-CoA + NADH + H+ (R04745, EC 1.1.1.35). Catalysed by 3-hydroxyacyl-CoA dehydrogenase: E5675_00800.
20) 3-Oxooctanoyl-CoA <=> Hexanoyl-CoA + Acetyl-CoA. Hexanoyl-CoA + Acetyl-CoA <=> CoA + 3-Oxooctanoyl-CoA (R04747, EC 2.3.1.16). Catalysed by acetyl-CoA acyltransferase: E5675_17555, E5675_18655.
21) Hexanoyl-CoA => trans-Hex-2-enoyl-CoA. Hexanoyl-CoA + FAD <=> trans-Hex-2-enoyl-CoA + FADH2 (R04751, EC 1.3.8.7, 1.3.8.8). Catalysed by acyl-CoA dehydrogenase: E5675_00830, E5675_04470, E5675_08455, E5675_10835, E5675_10865, E5675_13420, E5675_19920; long-chain-acyl-CoA dehydrogenase: E5675_18660.
22) trans-Hex-2-enoyl-CoA <=> (S)-Hydroxyhexanoyl-CoA. (S)-Hydroxyhexanoyl-CoA <=> trans-Hex-2-enoyl-CoA + H2O (R04749, EC 4.2.1.17). Catalysed by enoyl-CoA hydratase: E5675_00780.
23) (S)-Hydroxyhexanoyl-CoA <=> 3-Oxohexanoyl-CoA. (S)-Hydroxyhexanoyl-CoA + NAD+ <=> 3-Oxohexanoyl-CoA + NADH + H+ (R04748, EC 1.1.1.35). Catalysed by 3-hydroxyacyl-CoA dehydrogenase: E5675_00800.
24) 3-Oxohexanoyl-CoA <=> Butanoyl-CoA + Acetyl-CoA. Acetyl-CoA + Butanoyl-CoA <=> CoA + 3-Oxohexanoyl-CoA (R01177, EC 2.3.1.16, 2.3.1.9). Catalysed by acetyl-CoA C-acetyltransferase: E5675_00375, E5675_04310, E5675_06855, E5675_06860, E5675_09265, E5675_10855, E5675_17555, E5675_18655.
25) Butanoyl-CoA => Crotonoyl-CoA. Butanoyl-CoA + FAD <=> FADH2 + Crotonoyl-CoA (R01175, EC 1.3.8.7). Catalysed by acyl-CoA dehydrogenase: E5675_00830, E5675_04470, E5675_08455, E5675_10835, E5675_10865, E5675_13420, E5675_19920.
26) Crotonoyl-CoA <=> (S)-3-Hydroxybutanoyl-CoA. (S)-3-Hydroxybutanoyl-CoA <=> Crotonoyl-CoA + H2O (R03026, EC 4.2.1.17). Catalysed by enoyl-CoA hydratase: E5675_00780.
27) (S)-3-Hydroxybutanoyl-CoA <=> Acetoacetyl-CoA. (S)-3-Hydroxybutanoyl-CoA + NAD+ <=> Acetoacetyl-CoA + NADH + H+ (R01975, EC 1.1.1.35). Catalysed by 3-hydroxyacyl-CoA dehydrogenase: E5675_00800.
28) Acetoacetyl-CoA <=> Acetyl-CoA. 2 Acetyl-CoA <=> CoA + Acetoacetyl-CoA (R00238, EC 2.3.1.16, 2.3.1.9). Catalysed by acetyl-CoA C-acetyltransferase: E5675_00375, E5675_04310, E5675_06855, E5675_06860, E5675_09265, E5675_10855, E5675_17555, E5675_18655.

Further reactions
* Hexadecanoic acid <=> Palmitoyl-CoA. ATP + Hexadecanoic acid + CoA <=> AMP + Palmitoyl-CoA + Diphosphate (R01280, EC 6.2.1.3). Catalysed by long-chain-fatty-acid---CoA ligase: E5675_03105, E5675_13895, E5675_17840.
* Glutaryl-CoA => Crotonoyl-CoA. Glutaryl-CoA + FAD <=> FADH2 + Crotonoyl-CoA + CO2 (R02487, EC 1.3.8.6). Catalysed by glutaryl-CoA dehydrogenase: E5675_18075, E5675_21120.
* Primary alcohol <=> Aldehyde. Primary alcohol + NAD+ <=> Aldehyde + NADH + H+ (R00623, EC 1.1.1.1). Catalysed by S-(hydroxymethyl)glutathione dehydrogenase / alcohol dehydrogenase: E5675_00825, E5675_04185.
* Aldehyde <=> Fatty acid. Aldehyde + NAD+ + H2O <=> Fatty acid + NADH + H+ (R00631, EC 1.2.1.3). Catalysed by aldehyde dehydrogenase (NAD+): E5675_02940.
* Oxidized rubredoxin => Reduced rubredoxin. 2 Reduced rubredoxin + NAD+ + H+ <=> 2 Oxidized rubredoxin + NADH (R02000, EC 1.18.1.3). Catalysed by 3-phenylpropionate/trans-cinnamate dioxygenase ferredoxin reductase component: E5675_06150.

The pathway described above: Fatty acid degradation - Sphingopyxis sp. PAMC25046
KEGG pathway sphx00071
Class: Metabolism > Lipid metabolism

Modules complete in this genome
* beta-Oxidation, acyl-CoA synthesis (M00086)
* beta-Oxidation (M00087)
